A KEGG organism pathway
Organism: Bacillus spizizenii TU-B-10 (Prokaryotes > Bacteria > Bacilli > Bacillus)
The steps and any description are KEGG's general ones. This genome's genes are matched to them by orthology.

Reactions
L-4-Hydroxyphenylglycine + L-Arginine + L-Serine => Nocardicin G. 5 ATP + 3 L-4-Hydroxyphenylglycine + L-Arginine + L-Serine + H2O <=> 5 AMP + 5 Diphosphate + Nocardicin G + L-4-Hydroxyphenylglycyl-L-arginine (R10880). Catalysed by MbtH protein: GYO_3486.
L-Aspartate => 4-Phospho-L-aspartate. ATP + L-Aspartate <=> ADP + 4-Phospho-L-aspartate (R00480, EC 2.7.2.4). Catalysed by aspartate kinase: yclM (GYO_0595), GYO_2032, lysC (GYO_3093).
Sulfate => Adenylyl sulfate. ATP + Sulfate <=> Diphosphate + Adenylyl sulfate (R00529, EC 2.7.7.4). Catalysed by sulfate adenylyltransferase: yitA (GYO_1398), sat (GYO_1908).
Pyruvate + L-Aspartate 4-semialdehyde => (2S,4S)-4-Hydroxy-2,3,4,5-tetrahydrodipicolinate. L-Aspartate 4-semialdehyde + Pyruvate <=> (2S,4S)-4-Hydroxy-2,3,4,5-tetrahydrodipicolinate + H2O (R10147, EC 4.3.3.7). Catalysed by 4-hydroxy-tetrahydrodipicolinate synthase: GYO_0723, dapA (GYO_2033).
(2S,4S)-4-Hydroxy-2,3,4,5-tetrahydrodipicolinate => 2,3,4,5-Tetrahydrodipicolinate. 2,3,4,5-Tetrahydrodipicolinate + NAD+ + H2O <=> (2S,4S)-4-Hydroxy-2,3,4,5-tetrahydrodipicolinate + NADH + H+ (R04198, EC 1.17.1.8). Catalysed by 4-hydroxy-tetrahydrodipicolinate reductase: dapB (GYO_2476).
(2S,4S)-4-Hydroxy-2,3,4,5-tetrahydrodipicolinate => 2,3,4,5-Tetrahydrodipicolinate. 2,3,4,5-Tetrahydrodipicolinate + NADP+ + H2O <=> (2S,4S)-4-Hydroxy-2,3,4,5-tetrahydrodipicolinate + NADPH + H+ (R04199, EC 1.17.1.8). Catalysed by 4-hydroxy-tetrahydrodipicolinate reductase: dapB.

Other genes on the map
asd (GYO_2031): aspartate-semialdehyde dehydrogenase [K00133; EC 1.2.1.11]

The pathway described above: Monobactam biosynthesis - Bacillus spizizenii TU-B-10
KEGG pathway bst00261
Class: Metabolism > Biosynthesis of other secondary metabolites
